Butanoate metabolism - Haemophilus influenzae F3047 (nontypeable)
KEGG pathway hil00650
Organism: Haemophilus influenzae F3047 (nontypeable) (Prokaryotes > Bacteria > other Gammaproteobacteria > Haemophilus)
Projected from a reference pathway through KEGG orthologs, so not all of it need apply to this organism.
Class: Metabolism > Carbohydrate metabolism

[Reactions]
- Succinate <=> Fumarate. Quinone + Succinate <=> Hydroquinone + Fumarate (R02164, EC 1.3.5.1). Catalysed by succinate dehydrogenase flavoprotein subunit: HICON_05690; succinate dehydrogenase iron-sulfur subunit: HICON_05700; succinate dehydrogenase subunit C: HICON_05710; succinate dehydrogenase subunit D: HICON_05720.
- Pyruvate => Acetyl-CoA. Acetyl-CoA + Formate <=> CoA + Pyruvate (R00212, EC 2.3.1.54). Catalysed by formate C-acetyltransferase: HICON_12950.
- Pyruvate => (S)-2-Acetolactate. (S)-2-Acetolactate + CO2 <=> 2 Pyruvate (R00226, EC 2.2.1.6). Catalysed by acetolactate synthase I/II/III large subunit: HICON_00180; acetolactate synthase I/III small subunit: HICON_00170.
